One subsystem of AGORA2 Salmonella enterica subsp enterica serovar Agona str 39 O 03, a genome-scale metabolic model of Salmonella enterica subsp enterica serovar Agona str 39 O 03, version 2.01: 13 reactions and 24 genes.

1. Alanyl Aminopeptidase (Cys-Gly), EC 3.4.11.1, 3.4.11.2, 3.4.11.23, 3.4.13.-, 3.4.13.18
   L-cysteinylglycine + H2O => L-cysteine + Glycine  (cytosol)
   Genes: (SA39_RS04630 or WP_001018214.1) or SA39_RS11605 or SA39_RS17080 or SA39_RS16235 or SA39_RS03640 or (SA39_RS19855 or WP_000133541.1) or (SA39_RS21215 or SA39_RS03640)

2. Gamma-Glutamylcysteine Synthetase, EC 6.3.2.2
   ATP + L-cysteine + L-glutamate => ADP + gamma-L-Glutamyl-L-cysteine + H+ + phosphate  (cytosol)
   Genes: WP_001196911.1 or SA39_RS14545 or WP_000611821.1

3. Glutathione Synthetase, EC 6.3.2.3
   ATP + gamma-L-Glutamyl-L-cysteine + Glycine => ADP + Reduced glutathione + H+ + phosphate  (cytosol)
   Genes: SA39_RS07730 or WP_000593248.1

4. Glutathione: 15-HPETE oxidoreductase
   15(S)-HPETE(1-) + 2 Reduced glutathione <=> Oxidized glutathione + H2O + (15S)-15-Hydroxy-5,8,11-cis-13-trans-eicosatetraenoate  (cytosol)
   Genes: WP_001181566.1 or SA39_RS03820

5. glutathione disulfide reductase, EC 1.8.1.7
   2 Reduced glutathione + NADP+ <=> Oxidized glutathione + H+ + NADPH  (cytosol)
   Genes: SA39_RS22015

6. Glutathione Peroxidase, EC 1.11.1.9
   2 Reduced glutathione + Hydrogen peroxide => Oxidized glutathione + 2 H2O  (cytosol)
   Genes: (WP_001181566.1 or SA39_RS03820) or (SA39_RS03820 or WP_001181566.1)

7. Glutathione:poly(4-glutamyl-cysteinyl)glycine 4-glutamylcysteinyltransferase
   (gamma-Glutamylcysteine)n-glycine + Reduced glutathione <=> [Glu(-Cys)]n+1-Gly + Glycine  (cytosol)
   Genes: WP_000805111.1

8. (5-L-Glutamyl)-L-Amino-Acid 5-Glutamyltransferase (Cyclizing), EC 2.3.2.4
   gamma-L-Glutamyl-L-cysteine => 5-oxoprolinate + L-cysteine  (cytosol)
   Genes: WP_001219167.1

9. 5-Oxoproline Amidohydrolase (ATP-Hydrolysing) (Ir), EC 3.5.2.9
   5-oxoprolinate + ATP + 2 H2O => ADP + L-glutamate + H+ + phosphate  (cytosol)
   Genes: WP_000105550.1 or SA39_RS07825

10. (5-Glutamyl)-peptide:amino-acid 5-glutamyltransferase, EC 2.3.2.2
   L-3-Cyanoalanine + L-glutamate + H+ <=> gamma-Glutamyl-beta-cyanoalanine + H2O  (cytosol)
   Genes: SA39_RS22260

11. (5-Glutamyl)-peptide:amino-acid 5-glutamyltransferase, EC 2.3.2.2
   L-3-Cyanoalanine + L-glutamate + 2 H+ => gamma-Glutamyl-3-aminopropiononitrile + CO2 + H2O  (cytosol)
   Genes: SA39_RS22260

12. Gamma-glutamyltransferase, EC 2.3.2.2
   L-cysteinylglycine + L-glutamate => Reduced glutathione + H2O  (cytosol)
   Genes: SA39_RS22260

13. trypanothione:hydroperoxide oxidoreductase
   N1,N8-Bis(glutathionyl)spermidine + Hydroperoxide <=> H2O + ROH + Trypanothione disulfide  (cytosol)
   Genes: WP_001068686.1 or WP_000152297.1

Subsystem: Glutathione metabolism